Microbial metabolism in diverse environments - Nitrincola iocasae (part 2 of 2)
KEGG pathway nik01120
Organism: Nitrincola iocasae (Prokaryotes > Bacteria > other Gammaproteobacteria > Nitrincola)
Derived from the reference map by orthology, which does not show that the pathway is active here.

[Further reactions]
Thiosulfate <=> Tetrathionate. 2 Thiosulfate + 2 Ferricytochrome c <=> Tetrathionate + 2 Ferrocytochrome c (R00029, EC 1.8.2.2). Catalysed by thiosulfate dehydrogenase: F5I99_05475.
Acetaldehyde <=> Acetate. Acetaldehyde + NAD+ + H2O <=> Acetate + NADH + H+ (R00710, EC 1.2.1.3). Catalysed by alcohol / (R,R)-butanediol / aldehyde dehydrogenase: F5I99_15810.
Acetaldehyde <=> Acetate. Acetaldehyde + NADP+ + H2O <=> Acetate + NADPH + H+ (R00711, EC 1.2.1.-). Catalysed by aldehyde dehydrogenase: F5I99_16505.
Acetylene <=> Ethylene. Acetylene + Reduced ferredoxin + 2 H+ + ATP + H2O <=> Ethylene + Oxidized ferredoxin + ADP + Orthophosphate (R05496, EC 1.18.6.1). Catalysed by nitrogenase molybdenum-iron protein alpha chain: nifD (F5I99_00250); nitrogenase iron protein NifH: nifH (F5I99_00255); nitrogenase molybdenum-iron protein beta chain: nifK (F5I99_00245).
Glycolate <=> Glyoxylate. Glycolate + NADP+ <=> Glyoxylate + NADPH + H+ (R00465, EC 1.1.1.79). Catalysed by glyoxylate/hydroxypyruvate reductase: F5I99_11445.
Glycolate <=> Glyoxylate. Glycolate + Oxygen <=> Glyoxylate + Hydrogen peroxide (R00475, EC 1.1.3.15). Catalysed by glycolate dehydrogenase FAD-linked subunit: glcD (F5I99_04150); glycolate dehydrogenase FAD-binding subunit: glcE (F5I99_04145); glycolate dehydrogenase iron-sulfur subunit: glcF (F5I99_04140).
Glycolate <=> Glyoxylate. Glycolate + Acceptor <=> Glyoxylate + Reduced acceptor (R00476, EC 1.1.99.14). Catalysed by glycolate dehydrogenase FAD-linked subunit: glcD; glycolate dehydrogenase FAD-binding subunit: glcE; glycolate dehydrogenase iron-sulfur subunit: glcF.
Glycolate <=> Glyoxylate. Glycolate + NAD+ <=> Glyoxylate + NADH + H+ (R00717, EC 1.1.1.29). Catalysed by glycerate dehydrogenase: F5I99_12030.
Succinate + 2-Hydroxy-2,4-pentadienoate <=> 2-Hydroxy-6-oxonona-2,4-diene-1,9-dioate. 2-Hydroxy-2,4-pentadienoate + Succinate <=> 2-Hydroxy-6-oxonona-2,4-diene-1,9-dioate + H2O (R02603, EC 3.7.1.14). Catalysed by 2-hydroxy-6-oxonona-2,4-dienedioate hydrolase: F5I99_08970.
(S)-Malate <=> Glyoxylate. (S)-Malate + CoA <=> Acetyl-CoA + H2O + Glyoxylate (R00472, EC 2.3.3.9). Catalysed by malate synthase: F5I99_16555.
Pyruvate <=> Phosphoenolpyruvate. ATP + Pyruvate <=> ADP + Phosphoenolpyruvate (R00200, EC 2.7.1.40). Catalysed by pyruvate kinase: pyk (F5I99_00845), pyk (F5I99_09435).
Phosphonoacetaldehyde <=> Acetaldehyde. Phosphonoacetaldehyde + H2O <=> Acetaldehyde + Orthophosphate (R00747, EC 3.11.1.1). Catalysed by phosphonoacetaldehyde hydrolase: F5I99_18030.
Pyruvate <=> Acetyl-CoA. Pyruvate + CoA + NAD+ <=> Acetyl-CoA + CO2 + NADH + H+ (R00209, EC 1.2.1.104). Catalysed by pyruvate dehydrogenase E1 component: aceE (F5I99_03900); dihydrolipoyl dehydrogenase: lpdA (F5I99_06675), F5I99_07805; pyruvate dehydrogenase E2 component (dihydrolipoyllysine-residue acetyltransferase): aceF (F5I99_03905).
Succinate semialdehyde <=> Succinate. Succinate semialdehyde + NAD+ + H2O <=> Succinate + NADH + H+ (R00713, EC 1.2.1.16). Catalysed by succinate-semialdehyde dehydrogenase / glutarate-semialdehyde dehydrogenase: gabD, F5I99_15640.
Succinate semialdehyde <=> Succinate. Succinate semialdehyde + NADP+ + H2O <=> Succinate + NADPH + H+ (R00714, EC 1.2.1.16, 1.2.1.79). Catalysed by succinate-semialdehyde dehydrogenase / glutarate-semialdehyde dehydrogenase: gabD, F5I99_15640.
L-Glutamate <=> L-Glutamine. 2 L-Glutamate + NADP+ <=> L-Glutamine + 2-Oxoglutarate + NADPH + H+ (R00114, EC 1.4.1.13). Catalysed by glutamate synthase (NADPH) large chain: gltB; glutamate synthase (NADPH) small chain: F5I99_01390.
L-Glutamate <=> 2-Oxoglutarate. L-Glutamate + NAD+ + H2O <=> 2-Oxoglutarate + Ammonia + NADH + H+ (R00243, EC 1.4.1.2). Catalysed by glutamate dehydrogenase: F5I99_06615.
2-Oxoglutarate <=> Succinyl-CoA. 2-Oxoglutarate + CoA + NAD+ <=> Succinyl-CoA + CO2 + NADH + H+ (R08549, EC 1.2.1.105). Catalysed by 2-oxoglutarate dehydrogenase E1 component: F5I99_06665; dihydrolipoyl dehydrogenase: lpdA, F5I99_07805; 2-oxoglutarate dehydrogenase E2 component (dihydrolipoamide succinyltransferase): odhB (F5I99_06670).
4-Aminobutanoate <=> Succinate semialdehyde. 4-Aminobutanoate + 2-Oxoglutarate <=> Succinate semialdehyde + L-Glutamate (R01648, EC 2.6.1.19). Catalysed by 5-aminovalerate/4-aminobutyrate aminotransferase: gabT.
L-Glutamate <=> L-Glutamyl-tRNA(Glu). tRNA(Glu) + L-Glutamate + ATP <=> L-Glutamyl-tRNA(Glu) + Diphosphate + AMP (R05578, EC 6.1.1.17). Catalysed by glutamyl-tRNA synthetase: F5I99_07660.
L-Glutamyl-tRNA(Glu) <=> (S)-4-Amino-5-oxopentanoate. L-Glutamyl-tRNA(Glu) + NADPH + H+ <=> (S)-4-Amino-5-oxopentanoate + tRNA(Glu) + NADP+ (R04109, EC 1.2.1.70). Catalysed by glutamyl-tRNA reductase: F5I99_15510.
(S)-4-Amino-5-oxopentanoate <=> 5-Aminolevulinate. 5-Aminolevulinate <=> (S)-4-Amino-5-oxopentanoate (R02272, EC 5.4.3.8). Catalysed by glutamate-1-semialdehyde 2,1-aminomutase: hemL (F5I99_02930).
5-Aminolevulinate <=> Porphobilinogen. 2 5-Aminolevulinate <=> Porphobilinogen + 2 H2O (R00036, EC 4.2.1.24). Catalysed by porphobilinogen synthase: hemB (F5I99_17750).
Porphobilinogen <=> Hydroxymethylbilane. 4 Porphobilinogen + H2O <=> Hydroxymethylbilane + 4 Ammonia (R00084, EC 2.5.1.61). Catalysed by hydroxymethylbilane synthase: hemC (F5I99_00990).
Hydroxymethylbilane <=> Uroporphyrinogen III. Hydroxymethylbilane <=> Uroporphyrinogen III + H2O (R03165, EC 4.2.1.75). Catalysed by uroporphyrinogen-III synthase: F5I99_00985.
Uroporphyrinogen III <=> Precorrin 2. 2 S-Adenosyl-L-methionine + Uroporphyrinogen III <=> 2 S-Adenosyl-L-homocysteine + Precorrin 2 (R03194, EC 2.1.1.107). Catalysed by uroporphyrin-III C-methyltransferase / precorrin-2 dehydrogenase / sirohydrochlorin ferrochelatase: F5I99_06450, cobA (F5I99_10595); uroporphyrin-III C-methyltransferase: cobA (F5I99_10665); uroporphyrin-III C-methyltransferase: F5I99_00980.
Precorrin 2 <=> Sirohydrochlorin. Precorrin 2 + NAD+ <=> Sirohydrochlorin + NADH + H+ (R03947, EC 1.3.1.76). Catalysed by uroporphyrin-III C-methyltransferase / precorrin-2 dehydrogenase / sirohydrochlorin ferrochelatase: F5I99_06450, cobA.
Isocitrate <=> Glyoxylate. Isocitrate <=> Succinate + Glyoxylate (R00479, EC 4.1.3.1). Catalysed by isocitrate/methylisocitrate lyase: F5I99_09745.
3-Phospho-D-glycerate <=> 3-Phosphonooxypyruvate. 3-Phospho-D-glycerate + NAD+ <=> 3-Phosphonooxypyruvate + NADH + H+ (R01513, EC 1.1.1.95). Catalysed by D-3-phosphoglycerate dehydrogenase / 2-oxoglutarate reductase: F5I99_10495, serA (F5I99_16545).
D-Ribose 5-phosphate <=> 5-Phospho-alpha-D-ribose 1-diphosphate. ATP + D-Ribose 5-phosphate <=> AMP + 5-Phospho-alpha-D-ribose 1-diphosphate (R01049, EC 2.7.6.1). Catalysed by ribose-phosphate pyrophosphokinase: F5I99_04565, F5I99_15530, F5I99_16930.
Glutaconyl-1-CoA <=> Crotonoyl-CoA. Glutaconyl-1-CoA <=> Crotonoyl-CoA + CO2 (R03028, EC 1.3.8.6, 7.2.4.5). Catalysed by carboxybiotin decarboxylase: F5I99_14905.
L-Serine <=> O-Acetyl-L-serine. L-Serine + Acetyl-CoA <=> O-Acetyl-L-serine + CoA (R00586, EC 2.3.1.30). Catalysed by serine O-acetyltransferase: F5I99_06875, F5I99_06940, cysE (F5I99_14505).
L-Serine <=> 5,10-Methylenetetrahydromethanopterin. L-Serine + 5,6,7,8-Tetrahydromethanopterin <=> 5,10-Methylenetetrahydromethanopterin + Glycine + H2O (R09099, EC 2.1.2.1). Catalysed by glycine hydroxymethyltransferase: F5I99_01545, F5I99_12220.
2-Phospho-D-glycerate <=> 3-Phospho-D-glycerate (R01518, EC 5.4.2.12). Catalysed by 2,3-bisphosphoglycerate-independent phosphoglycerate mutase: F5I99_17850.
alpha-D-Glucose 6-phosphate <=> beta-D-Fructose 6-phosphate (R02740, EC 5.3.1.9). Catalysed by glucose-6-phosphate isomerase: F5I99_06985.
4-Hydroxybenzoate <=> Phenol. 4-Hydroxybenzoate <=> Phenol + CO2 (R01238, EC 4.1.1.61). Catalysed by flavin prenyltransferase: F5I99_03235.
Formate <=> CO2. Formate + NAD+ <=> H+ + CO2 + NADH (R00519, EC 1.17.1.9). Catalysed by formate dehydrogenase major subunit: F5I99_06025, F5I99_12250; formate dehydrogenase iron-sulfur subunit: F5I99_06030; formate dehydrogenase subunit gamma: F5I99_06035; formate dehydrogenase beta subunit: F5I99_12255.
2,3-Dihydroxytoluene <=> 2-Hydroxy-6-keto-2,4-heptadienoate. 2,3-Dihydroxytoluene + Oxygen <=> 2-Hydroxy-6-keto-2,4-heptadienoate (R04089, EC 1.13.11.2). Catalysed by catechol 2,3-dioxygenase: F5I99_10120, F5I99_10540.
Formaldehyde <=> Formate. Formaldehyde + NAD+ + H2O <=> Formate + NADH + H+ (R00604, EC 1.2.1.46). Catalysed by glutathione-independent formaldehyde dehydrogenase: fdhA (F5I99_12405).
S-(Hydroxymethyl)glutathione <=> S-Formylglutathione. S-(Hydroxymethyl)glutathione + NAD+ <=> S-Formylglutathione + NADH + H+ (R06983, EC 1.1.1.284). Catalysed by S-(hydroxymethyl)glutathione dehydrogenase / alcohol dehydrogenase: F5I99_12170.
S-Formylglutathione <=> Formate. S-Formylglutathione + H2O <=> Formate + Glutathione (R00527, EC 3.1.2.12). Catalysed by S-formylglutathione hydrolase: fghA (F5I99_12165).
Methylamine <=> N-Methyl-L-glutamate. Methylamine + L-Glutamate <=> Ammonia + N-Methyl-L-glutamate (R01586, EC 2.1.1.21). Catalysed by methylamine---glutamate N-methyltransferase subunit A: F5I99_14245; methylamine---glutamate N-methyltransferase subunit B: F5I99_14240; methylamine---glutamate N-methyltransferase subunit C: F5I99_14235.
Toluene <=> o-Cresol. Toluene + Oxygen + NADH + H+ <=> o-Cresol + NAD+ + H2O (R03560, EC 1.14.13.243). Catalysed by phenol/toluene 2-monooxygenase (NADH) P3/A3: F5I99_10140; phenol/toluene 2-monooxygenase (NADH) P1/A1: F5I99_10150; phenol/toluene 2-monooxygenase (NADH) P2/A2: F5I99_10145; phenol/toluene 2-monooxygenase (NADH) P4/A4: F5I99_10135; phenol/toluene 2-monooxygenase (NADH) P5/A5: F5I99_10130; phenol/toluene 2-monooxygenase (NADH) P0/A0: F5I99_10155.
o-Cresol <=> 2,3-Dihydroxytoluene. o-Cresol + Oxygen + NADH + H+ <=> 2,3-Dihydroxytoluene + NAD+ + H2O (R03608, EC 1.14.13.243). Catalysed by phenol/toluene 2-monooxygenase (NADH) P3/A3: F5I99_10140; phenol/toluene 2-monooxygenase (NADH) P1/A1: F5I99_10150; phenol/toluene 2-monooxygenase (NADH) P2/A2: F5I99_10145; phenol/toluene 2-monooxygenase (NADH) P4/A4: F5I99_10135; phenol/toluene 2-monooxygenase (NADH) P5/A5: F5I99_10130; phenol/toluene 2-monooxygenase (NADH) P0/A0: F5I99_10155.
L-Aspartate 4-semialdehyde <=> (2S,4S)-4-Hydroxy-2,3,4,5-tetrahydrodipicolinate. L-Aspartate 4-semialdehyde + Pyruvate <=> (2S,4S)-4-Hydroxy-2,3,4,5-tetrahydrodipicolinate + H2O (R10147, EC 4.3.3.7). Catalysed by 4-hydroxy-tetrahydrodipicolinate synthase: F5I99_12045.
5-Hydroxyectoine <=> (2S,3S)-2-Acetamido-3-hydroxy-4-aminobutyrate. 5-Hydroxyectoine + H2O <=> (2S,3S)-2-Acetamido-3-hydroxy-4-aminobutyrate (R13638, EC 3.5.4.44). Catalysed by ectoine hydrolase: F5I99_17985.
3-Hydroxypimeloyl-CoA <=> 3-Oxopimeloyl-CoA. 3-Hydroxypimeloyl-CoA + NAD+ <=> 3-Oxopimeloyl-CoA + NADH + H+ (R05305, EC 1.1.1.35). Catalysed by 3-hydroxyacyl-CoA dehydrogenase / enoyl-CoA hydratase / 3-hydroxybutyryl-CoA epimerase / enoyl-CoA isomerase: fadB.
3-Oxopimeloyl-CoA <=> Glutaryl-CoA. 3-Oxopimeloyl-CoA + CoA <=> Glutaryl-CoA + Acetyl-CoA (R05586, EC 2.3.1.16). Catalysed by acetyl-CoA acyltransferase: F5I99_12565, fadA.
Xanthine <=> Urate. Xanthine + NAD+ + H2O <=> Urate + NADH + H+ (R02103, EC 1.17.1.4). Catalysed by xanthine dehydrogenase small subunit: xdhA (F5I99_16945); xanthine dehydrogenase large subunit: xdhB (F5I99_16950).
5-Hydroxyisourate <=> 5-Hydroxy-2-oxo-4-ureido-2,5-dihydro-1H-imidazole-5-carboxylate. 5-Hydroxyisourate + H2O <=> 5-Hydroxy-2-oxo-4-ureido-2,5-dihydro-1H-imidazole-5-carboxylate (R06601, EC 3.5.2.17). Catalysed by 5-hydroxyisourate hydrolase: uraH (F5I99_16965).
5-Hydroxy-2-oxo-4-ureido-2,5-dihydro-1H-imidazole-5-carboxylate <=> (S)-Allantoin. 5-Hydroxy-2-oxo-4-ureido-2,5-dihydro-1H-imidazole-5-carboxylate <=> (S)-Allantoin + CO2 (R06604, EC 4.1.1.97). Catalysed by 2-oxo-4-hydroxy-4-carboxy-5-ureidoimidazoline decarboxylase: uraD (F5I99_16960).
(S)-Allantoin <=> Allantoate. (S)-Allantoin + H2O <=> Allantoate (R02425, EC 3.5.2.5). Catalysed by allantoinase: puuE (F5I99_16850).
Allantoate <=> (S)-Ureidoglycolate + Urea. Allantoate + H2O <=> (S)-Ureidoglycolate + Urea (R02422, EC 3.5.3.4). Catalysed by allantoicase: alc (F5I99_16860).
Urea <=> HCO3- + Ammonia. Urea + 2 H2O <=> HCO3- + 2 Ammonia (R13420, EC 3.5.1.5). Catalysed by urease subunit alpha: ureC (F5I99_16775); urease subunit beta: F5I99_16770; urease subunit gamma: ureA (F5I99_16765).
Ammonia <=> L-Glutamine. ATP + L-Glutamate + Ammonia <=> ADP + Orthophosphate + L-Glutamine (R00253, EC 6.3.1.2). Catalysed by glutamine synthetase: F5I99_00540, F5I99_00550, F5I99_02390, F5I99_08180, glnT (F5I99_14250).
(S)-Allantoin <=> (R)(-)-Allantoin (R03925, EC 5.1.99.3). Catalysed by allantoin racemase: F5I99_11480.
3'-Phosphoadenylyl sulfate <=> Adenylyl sulfate. 3'-Phosphoadenylyl sulfate + H2O <=> Adenylyl sulfate + Orthophosphate (R00508, EC 3.1.3.7). Catalysed by 3'(2'), 5'-bisphosphate nucleotidase: cysQ (F5I99_00920).
O-Succinyl-L-homoserine + Hydrogen sulfide <=> L-Homocysteine + Succinate (R01288, EC 2.5.1.-). Catalysed by O-succinylhomoserine sulfhydrylase: F5I99_10915.
Hydrogen sulfide <=> Polysulfide. n Hydrogen sulfide + n Quinone <=> Polysulfide + n Hydroquinone (R10152, EC 1.8.5.4). Catalysed by sulfide:quinone oxidoreductase: F5I99_15385.
Nitrogen <=> Ammonia. 16 ATP + Nitrogen + 8 Reduced ferredoxin + 8 H+ + 16 H2O <=> 16 Orthophosphate + 16 ADP + 8 Oxidized ferredoxin + 2 Ammonia + Hydrogen (R05185, EC 1.18.6.1). Catalysed by nitrogenase molybdenum-iron protein alpha chain: nifD; nitrogenase iron protein NifH: nifH; nitrogenase molybdenum-iron protein beta chain: nifK.
Thiosulfate <=> Sulfite. Thiosulfate + Cyanide ion <=> Sulfite + Thiocyanate (R01931, EC 2.8.1.1). Catalysed by thiosulfate/3-mercaptopyruvate sulfurtransferase: F5I99_07185, F5I99_08585; thiosulfate sulfurtransferase: glpE (F5I99_04445).
Parapyruvate <=> Pyruvate. Parapyruvate <=> 2 Pyruvate (R00008, EC 4.1.3.17). Catalysed by 4-hydroxy-4-methyl-2-oxoglutarate aldolase: F5I99_18340.
D-Glucose 1-phosphate <=> UDP-glucose. UTP + D-Glucose 1-phosphate <=> Diphosphate + UDP-glucose (R00289, EC 2.7.7.9). Catalysed by UTP--glucose-1-phosphate uridylyltransferase: galU (F5I99_13600).
UDP-glucose <=> UDP-glucuronate. UDP-glucose + H2O + 2 NAD+ <=> UDP-glucuronate + 2 NADH + 2 H+ (R00286, EC 1.1.1.22). Catalysed by UDPglucose 6-dehydrogenase: F5I99_05270, F5I99_06980.
4-Carboxy-4-hydroxy-2-oxoadipate <=> Pyruvate + Oxaloacetate. 4-Carboxy-4-hydroxy-2-oxoadipate <=> Oxaloacetate + Pyruvate (R00350, EC 4.1.3.17). Catalysed by 4-hydroxy-4-methyl-2-oxoglutarate aldolase: F5I99_18340.
O-Phospho-L-serine <=> L-Serine. O-Phospho-L-serine + H2O <=> L-Serine + Orthophosphate (R00582, EC 3.1.3.3). Catalysed by phosphoserine phosphatase: serB (F5I99_15575); phosphoserine / homoserine phosphotransferase: thrH (F5I99_10850).
Ethanol <=> Acetaldehyde. Ethanol + NAD+ <=> Acetaldehyde + NADH + H+ (R00754, EC 1.1.1.1). Catalysed by S-(hydroxymethyl)glutathione dehydrogenase / alcohol dehydrogenase: F5I99_12170; alcohol dehydrogenase: yiaY (F5I99_14125); alcohol / (R,R)-butanediol / aldehyde dehydrogenase: F5I99_15810.
D-Fructose 1-phosphate <=> Glycerone phosphate. D-Fructose 1-phosphate <=> Glycerone phosphate + D-Glyceraldehyde (R02568, EC 4.1.2.13). Catalysed by fructose-bisphosphate aldolase, class II: F5I99_09370, F5I99_17055.
D-Glucose 1-phosphate <=> alpha-D-Glucose 6-phosphate (R00959, EC 5.4.2.2). Catalysed by phosphoglucomutase: F5I99_07045; phosphomannomutase / phosphoglucomutase: F5I99_17820.
Butanal <=> Butanoyl-CoA. Butanal + CoA + NAD+ <=> Butanoyl-CoA + NADH + H+ (R01172, EC 1.2.1.10, 1.2.1.87). Catalysed by acetaldehyde/propanal dehydrogenase: F5I99_02025, F5I99_10100, F5I99_10515.
Butanoyl-CoA <=> Crotonoyl-CoA. Butanoyl-CoA + NAD+ <=> Crotonoyl-CoA + NADH + H+ (R01171, EC 1.3.1.44). Catalysed by enoyl-[acyl-carrier protein] reductase / trans-2-enoyl-CoA reductase (NAD+): F5I99_05490.
Benzoyl phosphate <=> Benzoate. Benzoyl phosphate + H2O <=> Benzoate + Orthophosphate (R01421, EC 3.6.1.7). Catalysed by acylphosphatase: F5I99_08195.
Pyridoxamine <=> Pyridoxal. Pyridoxamine + H2O + Oxygen <=> Pyridoxal + Ammonia + Hydrogen peroxide (R01710, EC 1.4.3.5). Catalysed by pyridoxamine 5'-phosphate oxidase: F5I99_07285, pdxH (F5I99_14745).
Pyridoxine <=> Pyridoxal. Pyridoxine + Oxygen <=> Pyridoxal + Hydrogen peroxide (R01711, EC 1.4.3.5). Catalysed by pyridoxamine 5'-phosphate oxidase: F5I99_07285, pdxH.
L-Homoserine <=> O-Phospho-L-homoserine. ATP + L-Homoserine <=> ADP + O-Phospho-L-homoserine (R01771, EC 2.7.1.39). Catalysed by phosphoserine / homoserine phosphotransferase: thrH; homoserine kinase type II: F5I99_17950.
O-Phospho-L-homoserine <=> L-Threonine. O-Phospho-L-homoserine + H2O <=> L-Threonine + Orthophosphate (R01466, EC 4.2.3.1). Catalysed by threonine synthase: F5I99_15925.
L-Threonine <=> Glycine. L-Threonine <=> Glycine + Acetaldehyde (R00751, EC 4.1.2.48). Catalysed by threonine aldolase: F5I99_09760.
L-Homoserine <=> L-Aspartate 4-semialdehyde. L-Homoserine + NAD+ <=> L-Aspartate 4-semialdehyde + NADH + H+ (R01773, EC 1.1.1.3). Catalysed by homoserine dehydrogenase: F5I99_15930.
L-Homoserine <=> L-Aspartate 4-semialdehyde. L-Homoserine + NADP+ <=> L-Aspartate 4-semialdehyde + NADPH + H+ (R01775, EC 1.1.1.3). Catalysed by homoserine dehydrogenase: F5I99_15930.
L-Homoserine <=> O-Succinyl-L-homoserine. Succinyl-CoA + L-Homoserine <=> CoA + O-Succinyl-L-homoserine (R01777, EC 2.3.1.46). Catalysed by homoserine O-acetyltransferase/O-succinyltransferase: F5I99_17145.
Trimethylamine N-oxide <=> Dimethylamine. Trimethylamine N-oxide <=> Dimethylamine + Formaldehyde (R02512, EC 4.1.2.32). Catalysed by trimethylamine-oxide aldolase: F5I99_18955.
N-Succinyl-LL-2,6-diaminoheptanedioate <=> LL-2,6-Diaminoheptanedioate. N-Succinyl-LL-2,6-diaminoheptanedioate + H2O <=> Succinate + LL-2,6-Diaminoheptanedioate (R02734, EC 3.5.1.18). Catalysed by succinyl-diaminopimelate desuccinylase: dapE (F5I99_14790).
LL-2,6-Diaminoheptanedioate <=> meso-2,6-Diaminoheptanedioate (R02735, EC 5.1.1.7). Catalysed by diaminopimelate epimerase: dapF (F5I99_17185).
meso-2,6-Diaminoheptanedioate <=> L-Lysine. meso-2,6-Diaminoheptanedioate <=> L-Lysine + CO2 (R00451, EC 4.1.1.20). Catalysed by diaminopimelate decarboxylase: lysA (F5I99_17190).
2-Carboxy-2,5-dihydro-5-oxofuran-2-acetate <=> 2-Oxo-2,3-dihydrofuran-5-acetate. 2-Carboxy-2,5-dihydro-5-oxofuran-2-acetate <=> 2-Oxo-2,3-dihydrofuran-5-acetate + CO2 (R03470, EC 4.1.1.44). Catalysed by 4-carboxymuconolactone decarboxylase: F5I99_18470.
3-Hydroxy-3-(4-methylpent-3-en-1-yl)glutaryl-CoA <=> 7-Methyl-3-oxo-6-octenoyl-CoA. 3-Hydroxy-3-(4-methylpent-3-en-1-yl)glutaryl-CoA <=> 7-Methyl-3-oxo-6-octenoyl-CoA + Acetate (R08090, EC 4.1.3.4). Catalysed by hydroxymethylglutaryl-CoA lyase: F5I99_07840.
7-Methyl-3-oxo-6-octenoyl-CoA <=> 5-Methylhex-4-enoyl-CoA + Acetyl-CoA. 7-Methyl-3-oxo-6-octenoyl-CoA + CoA <=> 5-Methylhex-4-enoyl-CoA + Acetyl-CoA (R08091, EC 2.3.1.16). Catalysed by acetyl-CoA acyltransferase: F5I99_12565, fadA.
(2E)-5-Methylhexa-2,4-dienoyl-CoA <=> 3-Hydroxy-5-methylhex-4-enoyl-CoA. (2E)-5-Methylhexa-2,4-dienoyl-CoA + H2O <=> 3-Hydroxy-5-methylhex-4-enoyl-CoA (R08093, EC 4.2.1.17). Catalysed by 3-hydroxyacyl-CoA dehydrogenase / enoyl-CoA hydratase / 3-hydroxybutyryl-CoA epimerase / enoyl-CoA isomerase: fadB.
3-Hydroxy-5-methylhex-4-enoyl-CoA <=> 5-Methyl-3-oxo-4-hexenoyl-CoA. 3-Hydroxy-5-methylhex-4-enoyl-CoA + NAD+ <=> 5-Methyl-3-oxo-4-hexenoyl-CoA + NADH + H+ (R08094, EC 1.1.1.35). Catalysed by 3-hydroxyacyl-CoA dehydrogenase / enoyl-CoA hydratase / 3-hydroxybutyryl-CoA epimerase / enoyl-CoA isomerase: fadB.
5-Methyl-3-oxo-4-hexenoyl-CoA <=> 3-Methylcrotonyl-CoA. 5-Methyl-3-oxo-4-hexenoyl-CoA + CoA <=> 3-Methylcrotonyl-CoA + Acetyl-CoA (R08095, EC 2.3.1.16). Catalysed by acetyl-CoA acyltransferase: F5I99_12565, fadA.
2-Aminoethylphosphonate <=> Phosphonoacetaldehyde. 2-Aminoethylphosphonate + Pyruvate <=> Phosphonoacetaldehyde + L-Alanine (R04152, EC 2.6.1.37). Catalysed by 2-aminoethylphosphonate-pyruvate transaminase: F5I99_18035.
O-Phospho-L-serine <=> 3-Phosphonooxypyruvate. O-Phospho-L-serine + 2-Oxoglutarate <=> 3-Phosphonooxypyruvate + L-Glutamate (R04173, EC 2.6.1.52). Catalysed by phosphoserine aminotransferase: serC (F5I99_03835).
2,3,4,5-Tetrahydrodipicolinate <=> (2S,4S)-4-Hydroxy-2,3,4,5-tetrahydrodipicolinate. 2,3,4,5-Tetrahydrodipicolinate + NAD+ + H2O <=> (2S,4S)-4-Hydroxy-2,3,4,5-tetrahydrodipicolinate + NADH + H+ (R04198, EC 1.17.1.8). Catalysed by 4-hydroxy-tetrahydrodipicolinate reductase: dapB (F5I99_16030).
2,3,4,5-Tetrahydrodipicolinate <=> (2S,4S)-4-Hydroxy-2,3,4,5-tetrahydrodipicolinate. 2,3,4,5-Tetrahydrodipicolinate + NADP+ + H2O <=> (2S,4S)-4-Hydroxy-2,3,4,5-tetrahydrodipicolinate + NADPH + H+ (R04199, EC 1.17.1.8). Catalysed by 4-hydroxy-tetrahydrodipicolinate reductase: dapB.
2,3,4,5-Tetrahydrodipicolinate <=> N-Succinyl-2-L-amino-6-oxoheptanedioate. Succinyl-CoA + 2,3,4,5-Tetrahydrodipicolinate + H2O <=> CoA + N-Succinyl-2-L-amino-6-oxoheptanedioate (R04365, EC 2.3.1.117). Catalysed by 2,3,4,5-tetrahydropyridine-2,6-dicarboxylate N-succinyltransferase: dapD (F5I99_14785).
N-Succinyl-LL-2,6-diaminoheptanedioate <=> N-Succinyl-2-L-amino-6-oxoheptanedioate. N-Succinyl-LL-2,6-diaminoheptanedioate + 2-Oxoglutarate <=> N-Succinyl-2-L-amino-6-oxoheptanedioate + L-Glutamate (R04475, EC 2.6.1.17). Catalysed by acetylornithine/N-succinyldiaminopimelate aminotransferase: F5I99_04630; N-succinyldiaminopimelate aminotransferase: dapC (F5I99_14775).
3-Sulfocatechol <=> 2-Hydroxymuconate. 3-Sulfocatechol + Oxygen + H2O <=> 2-Hydroxymuconate + Sulfite (R07795, EC 1.13.11.2). Catalysed by catechol 2,3-dioxygenase: F5I99_10120, F5I99_10540.
Chloroacetic acid <=> Glycolate. Chloroacetic acid + H2O <=> Glycolate + Hydrochloric acid (R05287, EC 3.8.1.2). Catalysed by 2-haloacid dehalogenase: F5I99_19085.
trans-3-Chloro-2-propene-1-ol <=> trans-3-Chloroallyl aldehyde. trans-3-Chloro-2-propene-1-ol + NAD+ <=> trans-3-Chloroallyl aldehyde + NADH + H+ (R05233, EC 1.1.1.1). Catalysed by S-(hydroxymethyl)glutathione dehydrogenase / alcohol dehydrogenase: F5I99_12170; alcohol dehydrogenase: yiaY.
cis-3-Chloro-2-propene-1-ol <=> cis-3-Chloroallyl aldehyde. cis-3-Chloro-2-propene-1-ol + NAD+ <=> cis-3-Chloroallyl aldehyde + NADH + H+ (R05234, EC 1.1.1.1). Catalysed by S-(hydroxymethyl)glutathione dehydrogenase / alcohol dehydrogenase: F5I99_12170; alcohol dehydrogenase: yiaY.
3-Vinylcatechol <=> 2-Hydroxy-6-oxoocta-2,4,7-trienoate. 3-Vinylcatechol + Oxygen <=> 2-Hydroxy-6-oxoocta-2,4,7-trienoate (R05404, EC 1.13.11.2). Catalysed by catechol 2,3-dioxygenase: F5I99_10120, F5I99_10540.
2-Hydroxy-6-oxoocta-2,4,7-trienoate <=> 2-Hydroxy-2,4-pentadienoate + Acrylic acid. 2-Hydroxy-6-oxoocta-2,4,7-trienoate + H2O <=> 2-Hydroxy-2,4-pentadienoate + Acrylic acid (R05362, EC 3.7.1.9). Catalysed by 2-hydroxymuconate-semialdehyde hydrolase: F5I99_10110.
Benzoylacetyl-CoA <=> Benzoyl-CoA. Benzoylacetyl-CoA + CoA <=> Benzoyl-CoA + Acetyl-CoA (R05506, EC 2.3.1.16). Catalysed by acetyl-CoA acyltransferase: F5I99_12565, fadA.
4-Chlorocatechol <=> 5-Chloro-2-hydroxymuconic semialdehyde. 4-Chlorocatechol + Oxygen <=> 5-Chloro-2-hydroxymuconic semialdehyde (R05406, EC 1.13.11.2). Catalysed by catechol 2,3-dioxygenase: F5I99_10120, F5I99_10540.
Trimethylamine N-oxide <=> Trimethylamine. Trimethylamine + NADPH + H+ + Oxygen <=> Trimethylamine N-oxide + NADP+ + H2O (R05623, EC 1.14.13.148). Catalysed by trimethylamine monooxygenase: F5I99_18960.
1-Hydroxymethylnaphthalene <=> 1-Naphthaldehyde. 1-Hydroxymethylnaphthalene + NAD+ <=> 1-Naphthaldehyde + NADH + H+ (R06917, EC 1.1.1.1). Catalysed by S-(hydroxymethyl)glutathione dehydrogenase / alcohol dehydrogenase: F5I99_12170; alcohol dehydrogenase: yiaY.
(2-Naphthyl)methanol <=> 2-Naphthaldehyde. (2-Naphthyl)methanol + NAD+ <=> 2-Naphthaldehyde + NADH + H+ (R06927, EC 1.1.1.1). Catalysed by S-(hydroxymethyl)glutathione dehydrogenase / alcohol dehydrogenase: F5I99_12170; alcohol dehydrogenase: yiaY.
3-Hydroxy-5-oxohexanoate <=> 3-Hydroxy-5-oxohexanoyl-CoA. 3-Hydroxy-5-oxohexanoate + Acetyl-CoA <=> 3-Hydroxy-5-oxohexanoyl-CoA + Acetate (R07832, EC 2.8.3.8). Catalysed by acetate CoA/acetoacetate CoA-transferase alpha subunit: F5I99_12580; acetate CoA/acetoacetate CoA-transferase beta subunit: F5I99_12575.
Trinitrotoluene <=> 4-Hydroxylamino-2,6-dinitrotoluene. Trinitrotoluene + 2 NADPH + 2 H+ <=> 4-Hydroxylamino-2,6-dinitrotoluene + 2 NADP+ + H2O (R08014, EC 1.-.-.-). Catalysed by N-ethylmaleimide reductase: F5I99_02980.
Trinitrotoluene <=> 4-Hydroxylamino-2,6-dinitrotoluene. Trinitrotoluene + 2 NADH + 2 H+ <=> 4-Hydroxylamino-2,6-dinitrotoluene + 2 NAD+ + H2O (R08017, EC 1.-.-.-). Catalysed by N-ethylmaleimide reductase: F5I99_02980.
Trinitrotoluene <=> 2-Hydroxylamino-4,6-dinitrotoluene. Trinitrotoluene + 2 NADH + 2 H+ <=> 2-Hydroxylamino-4,6-dinitrotoluene + 2 NAD+ + H2O (R08042, EC 1.-.-.-). Catalysed by N-ethylmaleimide reductase: F5I99_02980.
3,24-Dioxocholest-4-en-26-oyl-CoA <=> 3-Oxochol-4-en-24-oyl-CoA. 3,24-Dioxocholest-4-en-26-oyl-CoA + CoA <=> 3-Oxochol-4-en-24-oyl-CoA + Propanoyl-CoA (R13467, EC 2.3.1.16). Catalysed by acetyl-CoA acyltransferase: F5I99_12565, fadA.
3,22-Dioxochol-4-en-24-oyl-CoA <=> 3-Oxopregnene-20-carboxyl-CoA. 3,22-Dioxochol-4-en-24-oyl-CoA + CoA <=> 3-Oxopregnene-20-carboxyl-CoA + Acetyl-CoA (R13471, EC 2.3.1.16). Catalysed by acetyl-CoA acyltransferase: F5I99_12565, fadA.
3-[(3aS,4S,5R,7aS)-5-Hydroxy-7a-methyl-1-oxooctahydro-1H-inden-4-yl]-3-oxopropanoyl-CoA <=> (3aS,4S,5R,7aS)-5-Hydroxy-7a-methyl-1-oxooctahydro-1H-indene-4-carboxyl-CoA + Acetyl-CoA. 3-[(3aS,4S,5R,7aS)-5-Hydroxy-7a-methyl-1-oxooctahydro-1H-inden-4-yl]-3-oxopropanoyl-CoA + CoA <=> (3aS,4S,5R,7aS)-5-Hydroxy-7a-methyl-1-oxooctahydro-1H-indene-4-carboxyl-CoA + Acetyl-CoA (R13479, EC 2.3.1.16). Catalysed by acetyl-CoA acyltransferase: F5I99_12565, fadA.
9-Carboxy-6-methyl-3,7-dioxononanoyl-CoA <=> 7-Carboxy-4-methyl-5-oxoheptanoyl-CoA. 9-Carboxy-6-methyl-3,7-dioxononanoyl-CoA + CoA <=> 7-Carboxy-4-methyl-5-oxoheptanoyl-CoA + Acetyl-CoA (R13483, EC 2.3.1.16). Catalysed by acetyl-CoA acyltransferase: F5I99_12565, fadA.

[Modules complete in this genome]
Ectoine biosynthesis, aspartate => ectoine (M00033)
Pentose phosphate pathway, non-oxidative phase, fructose-6P => ribose-5P (M00007)
Benzene degradation, benzene => catechol (M00548)
Catechol meta-cleavage, catechol => acetyl-CoA / 4-methylcatechol => propanoyl-CoA (M00569)
Phosphate acetyltransferase-acetate kinase pathway, acetyl-CoA => acetate (M00579)
CAM (Crassulacean acid metabolism), dark (M00168)
Reductive pentose phosphate cycle (Calvin cycle) (M00165)
Nitrogen fixation, nitrogen => ammonia (M00175)
Methylcitrate cycle (M00982)

[Related pathways]
Glycolysis / Gluconeogenesis; Citrate cycle (TCA cycle); Pentose phosphate pathway; Fructose and mannose metabolism; Ascorbate and aldarate metabolism; Purine metabolism; Glycine, serine and threonine metabolism; Lysine biosynthesis; Lysine degradation; Tyrosine metabolism; Phenylalanine metabolism; Chlorocyclohexane and chlorobenzene degradation; Benzoate degradation; Phosphonate and phosphinate metabolism; Inositol phosphate metabolism; Pyruvate metabolism; Dioxin degradation; Xylene degradation; Toluene degradation; Chloroalkane and chloroalkene degradation; Naphthalene degradation; Aminobenzoate degradation; Glyoxylate and dicarboxylate metabolism; Nitrotoluene degradation; Styrene degradation; Methane metabolism; Carbon fixation by Calvin cycle; Other carbon fixation pathways; Vitamin B6 metabolism; Nicotinate and nicotinamide metabolism; Pinene, camphor and geraniol degradation; Nitrogen metabolism; Sulfur metabolism; Caprolactam degradation; Steroid degradation
